Organism: Homo sapiens
Category: Metabolite Pathway / Metabolic

## Summary
A triglyceride (TG, triacylglycerol, TAG, or triacylglyceride) is an ester derived from glycerol and three fatty acids. Triglycerides are the main constituents of body fat in humans and other animals, as well as vegetable fat. They are also present in the blood to enable the bidirectional transference of adipose fat and blood glucose from the liver, and are a major component of human skin oils. (Wikipedia) De novo biosynthesis of triglycerides is also known as the phosphatidic acid pathway, and it is mainly associated with the liver and adipose tissue. All membrane-localized enzymes are coloured dark green in the image. First, dihydroxyacetone phosphate (or glycerone phosphate) from glycolysis is used by the cytosolic enzyme glycerol-3-phosphate dehydrogenase [NAD(+)] to synthesize sn-glycerol 3-phosphate. Second, the mitochondrial outer membrane enzyme glycerol-3-phosphate acyltransferase esterifies an acyl-group to the sn-1 position of sn-glycerol 3-phosphate to form 1-acyl-sn-glycerol 3-phosphate (lysophosphatidic acid or LPA). The next three steps are localized to the endoplasmic reticulum membrane. The enzyme 1-acyl-sn-glycerol-3-phosphate acyltransferase converts LPA into phosphatidic acid (1,2-diacyl-sn-glycerol 3-phosphate) by esterifying an acyl-group to the sn-2 position of the glycerol backbone. Next, magnesium-dependent phosphatidate phosphatase catalyzes the conversion of phosphatidic acid into diacylglycerol. Last, the enzyme diacylglycerol O-acyltransferase synthesizes triacylglycerol from diacylglycerol and a fatty acyl-CoA.

## Proteins
Glycerol-3-phosphate acyltransferase 1, mitochondrial (GPAM, Q9HCL2); Glycerol-3-phosphate dehydrogenase [NAD(+)], cytoplasmic (GPD1, P21695); 1-acyl-sn-glycerol-3-phosphate acyltransferase alpha (AGPAT1, Q99943); Diacylglycerol O-acyltransferase 1 (DGAT1, O75907); Phosphatidate phosphatase LPIN1 (LPIN1, Q14693)

## Metabolites
Arachidonyl-CoA; Coenzyme A; DG(18:3(6Z,9Z,12Z)/22:2(13Z,16Z)/0:0); Dihydroxyacetone phosphate; Docosadienoyl-CoA; Glycerol 3-phosphate; Hydrogen Ion; LPA(18:3(6Z,9Z,12Z)/0:0); NAD; NADH; PA(18:3(6Z,9Z,12Z)/22:2(13Z,16Z)); Phosphate; TG(18:3(6Z,9Z,12Z)/22:2(13Z,16Z)/20:4(5Z,8Z,11Z,14Z)); Water; gamma-Linolenoyl-CoA

## Reactions
1. NADH + Dihydroxyacetone phosphate + Hydrogen Ion => NAD + Glycerol 3-phosphate; catalysed by Glycerol-3-phosphate dehydrogenase [NAD(+)], cytoplasmic (GPD1)
2. gamma-Linolenoyl-CoA + Glycerol 3-phosphate => Coenzyme A + LPA(18:3(6Z,9Z,12Z)/0:0); catalysed by Glycerol-3-phosphate acyltransferase 1, mitochondrial (GPAM)
3. LPA(18:3(6Z,9Z,12Z)/0:0) + Docosadienoyl-CoA => Coenzyme A + PA(18:3(6Z,9Z,12Z)/22:2(13Z,16Z)); catalysed by 1-acyl-sn-glycerol-3-phosphate acyltransferase alpha (AGPAT1)
4. Water + PA(18:3(6Z,9Z,12Z)/22:2(13Z,16Z)) => DG(18:3(6Z,9Z,12Z)/22:2(13Z,16Z)/0:0) + Phosphate; catalysed by Phosphatidate phosphatase LPIN1 (LPIN1)
5. DG(18:3(6Z,9Z,12Z)/22:2(13Z,16Z)/0:0) + Arachidonyl-CoA => Coenzyme A + TG(18:3(6Z,9Z,12Z)/22:2(13Z,16Z)/20:4(5Z,8Z,11Z,14Z)); catalysed by Diacylglycerol O-acyltransferase 1 (DGAT1)

## Linked pathways
Glycolysis via Dihydroxyacetone phosphate

## References
PMID 18238778, PMID 21873652, PMID 16214399, PMID 8944226, PMID 24549054, PMID 7772607, PMID 14702039, PMID 17974005

Pathway: De Novo Triacylglycerol Biosynthesis TG(18:3(6Z,9Z,12Z)/22:2(13Z,16Z)/20:4(5Z,8Z,11Z,14Z)) (SMP0024623, PW025498)